Cardiolipin Biosynthesis CL(16:0/19:0/21:0/21:0) (SMP0206833)

Organism: Homo sapiens
Category: Metabolite Pathway / Metabolic

Description
Cardiolipin (CL) is an important component of the inner mitochondrial membrane where it constitutes about 20% of the total lipid composition. It is essential for the optimal function of numerous enzymes that are involved in mitochondrial energy metabolism (Wikipedia). Cardiolipin biosynthesis occurs mainly in the mitochondria, but there also exists an alternative synthesis route for CDP-diacylglycerol that takes place in the endoplasmic reticulum. This second route may supplement this pathway. All membrane-localized enzymes are coloured dark green in the image. First, dihydroxyacetone phosphate (or glycerone phosphate) from glycolysis is used by the cytosolic enzyme glycerol-3-phosphate dehydrogenase [NAD(+)] to synthesize sn-glycerol 3-phosphate. Second, the mitochondrial outer membrane enzyme glycerol-3-phosphate acyltransferase esterifies an acyl-group to the sn-1 position of sn-glycerol 3-phosphate to form 1-acyl-sn-glycerol 3-phosphate (lysophosphatidic acid or LPA). Third, the enzyme 1-acyl-sn-glycerol-3-phosphate acyltransferase converts LPA into phosphatidic acid (PA or 1,2-diacyl-sn-glycerol 3-phosphate) by esterifying an acyl-group to the sn-2 position of the glycerol backbone. PA is then transferred to the inner mitochondrial membrane to continue cardiolipin synthesis. Fourth, magnesium-dependent phosphatidate cytidylyltransferase catalyzes the conversion of PA into CDP-diacylglycerol. Fifth, CDP-diacylglycerol--glycerol-3-phosphate 3-phosphatidyltransferase synthesizes phosphatidylglycerophosphate (PGP). Sixth, phosphatidylglycerophosphatase and protein-tyrosine phosphatase dephosphorylates PGP to form phosphatidylglycerol (PG). Last, cardiolipin synthase catalyzes the synthesis of cardiolipin by transferring a phosphatidyl group from a second CDP-diacylglycerol to PG. It requires a divalent metal cation cofactor.

References
PMID 16678169, PMID 21173190, PMID 22409430, PMID 16460752, PMID 24549054, PMID 7772607, PMID 14702039, PMID 17974005